Cardiolipin Biosynthesis CL(18:1(9Z)/18:1(9Z)/14:0/22:5(4Z,7Z,10Z,13Z,16Z)) (SMP0292026)

Organism: Mus musculus
Category: Metabolite Pathway / Metabolic

Reactions among these elements:
1. Dihydroxyacetone phosphate + NADH => Glycerol 3-phosphate + NAD; catalysed by Glycerol-3-phosphate dehydrogenase [NAD(+)], cytoplasmic (Gpd1)
2. Oleoyl-CoA + Glycerol 3-phosphate => Coenzyme A + LysoPA(18:1(9Z)/0:0); catalysed by Glycerol-3-phosphate acyltransferase (Gpam), glycerol-3-phosphate acyltransferase
3. LysoPA(18:1(9Z)/0:0) + Oleoyl-CoA => PA(18:1(9Z)/18:1(9Z)) + Coenzyme A; catalysed by 1-Acyl-sn-glycerol-3-phosphate acyltransferase epsilon (Agpat5)
4. Cytidine triphosphate + PA(18:1(9Z)/18:1(9Z)) => Pyrophosphate + CDP-DG(18:1(9Z)/18:1(9Z)); catalysed by Phosphatidate cytidylyltransferase 2 (Cds2)
5. CDP-DG(18:1(9Z)/18:1(9Z)) + Glycerol 3-phosphate => PGP(18:1(9Z)/18:1(9Z)) + Cytidine monophosphate; catalysed by CDP-diacylglycerol--glycerol-3-phosphate 3-phosphatidyltransferase, mitochondrial (Pgs1)

Proteins:
Glycerol-3-phosphate dehydrogenase [NAD(+)], cytoplasmic (Gpd1, P13707); Glycerol-3-phosphate dehydrogenase [NAD(+)], cytoplasmic (Gpd1, Q5DTS5); 1-Acyl-sn-glycerol-3-phosphate acyltransferase epsilon (Agpat5, Q9D1E8); 1-acyl-sn-glycerol-3-phosphate acyltransferase epsilon (Agpat5, Q8CGN6); Phosphatidate cytidylyltransferase 2 (Cds2, Q99L43); Phosphatidate cytidylyltransferase 2 (Cds2, Q6NSU1); CDP-diacylglycerol--glycerol-3-phosphate 3-phosphatidyltransferase, mitochondrial (Pgs1, Q8BHF7); CDP-diacylglycerol--glycerol-3-phosphate 3-phosphatidyltransferase, mitochondrial (Pgs1, Q8R4R7); Phosphatidylglycerophosphatase and protein-tyrosine phosphatase 1 (Ptpmt1, Q66GT5); Phosphatidylglycerophosphatase and protein-tyrosine phosphatase 1 (Ptpmt1, Q9D622); Glycerol-3-phosphate acyltransferase; Cardiolipin synthase

Genes in the diagram:
Gpam, Crls1

Metabolites:
CDP-DG(18:1(9Z)/18:1(9Z)); Coenzyme A; Cytidine monophosphate; Cytidine triphosphate; Dihydroxyacetone phosphate; Glycerol 3-phosphate; Hydrogen Ion; LysoPA(18:1(9Z)/0:0); NAD; NADH; Oleoyl-CoA; PA(18:1(9Z)/18:1(9Z)); PG(16:0/16:0); PGP(18:1(9Z)/18:1(9Z)); Phosphate; Pyrophosphate; Water

Description:
Cardiolipin (CL) is an important component of the inner mitochondrial membrane where it constitutes about 20% of the total lipid composition. It is essential for the optimal function of numerous enzymes that are involved in mitochondrial energy metabolism (Wikipedia). Cardiolipin biosynthesis occurs mainly in the mitochondria, but there also exists an alternative synthesis route for CDP-diacylglycerol that takes place in the endoplasmic reticulum. This second route may supplement this pathway. All membrane-localized enzymes are coloured dark green in the image. First, dihydroxyacetone phosphate (or glycerone phosphate) from glycolysis is used by the cytosolic enzyme glycerol-3-phosphate dehydrogenase [NAD(+)] to synthesize sn-glycerol 3-phosphate. Second, the mitochondrial outer membrane enzyme glycerol-3-phosphate acyltransferase esterifies an acyl-group to the sn-1 position of sn-glycerol 3-phosphate to form 1-acyl-sn-glycerol 3-phosphate (lysophosphatidic acid or LPA). Third, the enzyme 1-acyl-sn-glycerol-3-phosphate acyltransferase converts LPA into phosphatidic acid (PA or 1,2-diacyl-sn-glycerol 3-phosphate) by esterifying an acyl-group to the sn-2 position of the glycerol backbone. PA is then transferred to the inner mitochondrial membrane to continue cardiolipin synthesis. Fourth, magnesium-dependent phosphatidate cytidylyltransferase catalyzes the conversion of PA into CDP-diacylglycerol. Fifth, CDP-diacylglycerol--glycerol-3-phosphate 3-phosphatidyltransferase synthesizes phosphatidylglycerophosphate (PGP). Sixth, phosphatidylglycerophosphatase and protein-tyrosine phosphatase dephosphorylates PGP to form phosphatidylglycerol (PG). Last, cardiolipin synthase catalyzes the synthesis of cardiolipin by transferring a phosphatidyl group from a second CDP-diacylglycerol to PG. It requires a divalent metal cation cofactor.

References:
PMID 3027100, PMID 3755721, PMID 3015943, PMID 1721057, PMID 16682971, PMID 16141072